Transport, Inner Membrane in an organism or community that the file does not name (part 2 of 2)
Subsystem of SRR9222462.asm1 (Gibbons-Lab/2021_microbiome_course_data), a genome-scale metabolic model of an organism or community that the file does not name. It holds 179 reactions and 89 genes.
The model file names no subsystems; reactions are grouped by the subsystem or pathway that their identifiers have in BiGG, VMH, KEGG or MetaCyc, so a group may be only a fragment of its pathway.

91. Passive diffusion
   M-Xylene [periplasm] <=> M-Xylene [cytosol]

92. Nitrogen exchange, diffusion (periplasm)
   Nitrogen [periplasm] <=> Nitrogen [cytosol]

93. Nitrate transport via ABC system (periplasm), EC 3.6.3.26
   ATP [cytosol] + H2O [cytosol] + Nitrate [periplasm] => ADP [cytosol] + H+ [cytosol] + Nitrate [cytosol] + Phosphate [cytosol]
   Genes: k141_2_7 or (k141_2_7 and k141_66_82)

94. Ornithine transport via ABC system (periplasm), EC 3.6.3.21
   ATP [cytosol] + H2O [cytosol] + Ornithine [periplasm] => ADP [cytosol] + H+ [cytosol] + Ornithine [cytosol] + Phosphate [cytosol]
   Genes: k141_60_64 or (k141_126_13 and k141_60_64) or (k141_60_51 and k141_60_64) or (k141_60_53 and k141_60_64) or (k141_60_51 and k141_60_53 and k141_60_64) or (k141_60_51 and k141_60_64 and k141_60_65)

95. Phosphatidate transport via ABC system (n-C12:0, periplasm)
   ATP [cytosol] + H2O [cytosol] + 1,2-didodecanoyl-sn-glycerol 3-phosphate [cytosol] => ADP [cytosol] + H+ [cytosol] + 1,2-didodecanoyl-sn-glycerol 3-phosphate [periplasm] + Phosphate [cytosol]
   Genes: k141_142_56 or k141_74_85

96. Phosphatidate transport via ABC system (n-C14:0, periplasm)
   ATP [cytosol] + H2O [cytosol] + 1,2-ditetradecanoyl-sn-glycerol 3-phosphate [cytosol] => ADP [cytosol] + H+ [cytosol] + 1,2-ditetradecanoyl-sn-glycerol 3-phosphate [periplasm] + Phosphate [cytosol]
   Genes: k141_142_56 or k141_74_85

97. Phosphatidate transport via ABC system (n-C14:1, periplasm)
   ATP [cytosol] + H2O [cytosol] + 1,2-ditetradec-7-enoyl-sn-glycerol 3-phosphate [cytosol] => ADP [cytosol] + H+ [cytosol] + 1,2-ditetradec-7-enoyl-sn-glycerol 3-phosphate [periplasm] + Phosphate [cytosol]
   Genes: k141_142_56 or k141_74_85

98. Phosphatidate transport via ABC system (n-C16:0, periplasm)
   ATP [cytosol] + H2O [cytosol] + 1,2-dihexadecanoyl-sn-glycerol 3-phosphate [cytosol] => ADP [cytosol] + H+ [cytosol] + 1,2-dihexadecanoyl-sn-glycerol 3-phosphate [periplasm] + Phosphate [cytosol]
   Genes: k141_142_56 or k141_74_85

99. Phosphatidate transport via ABC system (n-C16:1, periplasm)
   ATP [cytosol] + H2O [cytosol] + 1,2-dihexadec-9-enoyl-sn-glycerol 3-phosphate [cytosol] => ADP [cytosol] + H+ [cytosol] + 1,2-dihexadec-9-enoyl-sn-glycerol 3-phosphate [periplasm] + Phosphate [cytosol]
   Genes: k141_142_56 or k141_74_85

100. Phosphatidate transport via ABC system (n-C18:0, periplasm)
   ATP [cytosol] + H2O [cytosol] + 1,2-dioctadecanoyl-sn-glycerol 3-phosphate [cytosol] => ADP [cytosol] + H+ [cytosol] + 1,2-dioctadecanoyl-sn-glycerol 3-phosphate [periplasm] + Phosphate [cytosol]
   Genes: k141_142_56 or k141_74_85

101. Phosphatidate transport via ABC system (n-C18:1, periplasm)
   ATP [cytosol] + H2O [cytosol] + 1,2-dioctadec-11-enoyl-sn-glycerol 3-phosphate [cytosol] => ADP [cytosol] + H+ [cytosol] + 1,2-dioctadec-11-enoyl-sn-glycerol 3-phosphate [periplasm] + Phosphate [cytosol]
   Genes: k141_142_56 or k141_74_85

102. Phosphatidylethanolamine transport via ABC system (n-C12:0, periplasm)
   ATP [cytosol] + H2O [cytosol] + Phosphatidylethanolamine (didodecanoyl, n-C12:0) [cytosol] => ADP [cytosol] + H+ [cytosol] + Phosphatidylethanolamine (didodecanoyl, n-C12:0) [periplasm] + Phosphate [cytosol]
   Genes: k141_142_56 or k141_74_85

103. Phosphatidylethanolamine transport via ABC system (n-C14:0, periplasm)
   ATP [cytosol] + H2O [cytosol] + Phosphatidylethanolamine (ditetradecanoyl, n-C14:0) [cytosol] => ADP [cytosol] + H+ [cytosol] + Phosphatidylethanolamine (ditetradecanoyl, n-C14:0) [periplasm] + Phosphate [cytosol]
   Genes: k141_142_56 or k141_74_85

104. Phosphatidylethanolamine transport via ABC system (n-C14:1, periplasm)
   ATP [cytosol] + H2O [cytosol] + Phosphatidylethanolamine (ditetradec-7-enoyl, n-C14:1) [cytosol] => ADP [cytosol] + H+ [cytosol] + Phosphatidylethanolamine (ditetradec-7-enoyl, n-C14:1) [periplasm] + Phosphate [cytosol]
   Genes: k141_142_56 or k141_74_85

105. Phosphatidylethanolamine transport via ABC system (n-C16:1, periplasm)
   ATP [cytosol] + H2O [cytosol] + Phosphatidylethanolamine (dihexadec-9enoyl, n-C16:1) [cytosol] => ADP [cytosol] + H+ [cytosol] + Phosphatidylethanolamine (dihexadec-9enoyl, n-C16:1) [periplasm] + Phosphate [cytosol]
   Genes: k141_142_56 or k141_74_85

106. Phosphatidylethanolamine transport via ABC system (n-C18:1, periplasm)
   ATP [cytosol] + H2O [cytosol] + Phosphatidylethanolamine (dioctadec-11-enoyl, n-C18:1) [cytosol] => ADP [cytosol] + H+ [cytosol] + Phosphatidylethanolamine (dioctadec-11-enoyl, n-C18:1) [periplasm] + Phosphate [cytosol]
   Genes: k141_142_56 or k141_74_85

107. Phosphatidylglycerol transport via ABC system (n-C12:0, periplasm)
   ATP [cytosol] + H2O [cytosol] + Phosphatidylglycerol (didodecanoyl, n-C12:0) [cytosol] => ADP [cytosol] + H+ [cytosol] + Phosphatidylglycerol (didodecanoyl, n-C12:0) [periplasm] + Phosphate [cytosol]
   Genes: k141_142_56 or k141_74_85

108. Phosphatidylglycerol transport via ABC system (n-C14:0, periplasm)
   ATP [cytosol] + H2O [cytosol] + Phosphatidylglycerol (ditetradecanoyl, n-C14:0) [cytosol] => ADP [cytosol] + H+ [cytosol] + Phosphatidylglycerol (ditetradecanoyl, n-C14:0) [periplasm] + Phosphate [cytosol]
   Genes: k141_142_56 or k141_74_85

109. Phosphatidylglycerol transport via ABC system (n-C14:1, periplasm)
   ATP [cytosol] + H2O [cytosol] + Phosphatidylglycerol (ditetradec-7-enoyl, n-C14:1) [cytosol] => ADP [cytosol] + H+ [cytosol] + Phosphatidylglycerol (ditetradec-7-enoyl, n-C14:1) [periplasm] + Phosphate [cytosol]
   Genes: k141_142_56 or k141_74_85

110. Phosphatidylglycerol transport via ABC system (n-C16:0, periplasm)
   ATP [cytosol] + H2O [cytosol] + Phosphatidylglycerol (dihexadecanoyl, n-C16:0) [cytosol] => ADP [cytosol] + H+ [cytosol] + Phosphatidylglycerol (dihexadecanoyl, n-C16:0) [periplasm] + Phosphate [cytosol]
   Genes: k141_142_56 or k141_74_85

111. Phosphatidylglycerol transport via ABC system (n-C16:1, periplasm)
   ATP [cytosol] + H2O [cytosol] + Phosphatidylglycerol (dihexadec-9-enoyl, n-C16:1) [cytosol] => ADP [cytosol] + H+ [cytosol] + Phosphatidylglycerol (dihexadec-9-enoyl, n-C16:1) [periplasm] + Phosphate [cytosol]
   Genes: k141_142_56 or k141_74_85

112. Phosphatidylglycerol transport via ABC system (n-C18:0, periplasm)
   ATP [cytosol] + H2O [cytosol] + Phosphatidylglycerol (dioctadecanoyl, n-C18:0) [cytosol] => ADP [cytosol] + H+ [cytosol] + Phosphatidylglycerol (dioctadecanoyl, n-C18:0) [periplasm] + Phosphate [cytosol]
   Genes: k141_142_56 or k141_74_85

113. Phosphatidylglycerol transport via ABC system (n-C18:1, periplasm)
   ATP [cytosol] + H2O [cytosol] + Phosphatidylglycerol (dioctadec-11-enoyl, n-C18:1) [cytosol] => ADP [cytosol] + H+ [cytosol] + Phosphatidylglycerol (dioctadec-11-enoyl, n-C18:1) [periplasm] + Phosphate [cytosol]
   Genes: k141_142_56 or k141_74_85

114. Phosphatidylglycerophosphate transport via ABC system (n-C12:0, periplasm)
   ATP [cytosol] + H2O [cytosol] + Phosphatidylglycerophosphate (didodecanoyl, n-C12:0) [cytosol] => ADP [cytosol] + H+ [cytosol] + Phosphatidylglycerophosphate (didodecanoyl, n-C12:0) [periplasm] + Phosphate [cytosol]
   Genes: k141_142_56 or k141_74_85

115. Phosphatidylglycerophosphate transport via ABC system (n-C14:0, periplasm)
   ATP [cytosol] + H2O [cytosol] + Phosphatidylglycerophosphate (ditetradecanoyl, n-C14:0) [cytosol] => ADP [cytosol] + H+ [cytosol] + Phosphatidylglycerophosphate (ditetradecanoyl, n-C14:0) [periplasm] + Phosphate [cytosol]
   Genes: k141_142_56 or k141_74_85

116. Phosphatidylglycerophosphate transport via ABC system (n-C14:1, periplasm)
   ATP [cytosol] + H2O [cytosol] + Phosphatidylglycerophosphate (ditetradec-7-enoyl, n-C14:1) [cytosol] => ADP [cytosol] + H+ [cytosol] + Phosphatidylglycerophosphate (ditetradec-7-enoyl, n-C14:1) [periplasm] + Phosphate [cytosol]
   Genes: k141_142_56 or k141_74_85

117. Phosphatidylglycerophosphate transport via ABC system (n-C16:0, periplasm)
   ATP [cytosol] + H2O [cytosol] + Phosphatidylglycerophosphate (dihexadecanoyl, n-C16:0) [cytosol] => ADP [cytosol] + H+ [cytosol] + Phosphatidylglycerophosphate (dihexadecanoyl, n-C16:0) [periplasm] + Phosphate [cytosol]
   Genes: k141_142_56 or k141_74_85

118. Phosphatidylglycerophosphate transport via ABC system (n-C16:1, periplasm)
   ATP [cytosol] + H2O [cytosol] + Phosphatidylglycerophosphate (dihexadec-9-enoyl, n-C16:1) [cytosol] => ADP [cytosol] + H+ [cytosol] + Phosphatidylglycerophosphate (dihexadec-9-enoyl, n-C16:1) [periplasm] + Phosphate [cytosol]
   Genes: k141_142_56 or k141_74_85

119. Phosphatidylglycerophosphate transport via ABC system (n-C18:0, periplasm)
   ATP [cytosol] + H2O [cytosol] + Phosphatidylglycerophosphate (dioctadecanoyl, n-C18:0) [cytosol] => ADP [cytosol] + H+ [cytosol] + Phosphatidylglycerophosphate (dioctadecanoyl, n-C18:0) [periplasm] + Phosphate [cytosol]
   Genes: k141_142_56 or k141_74_85

120. Phosphatidylglycerophosphate transport via ABC system (n-C18:1, periplasm)
   ATP [cytosol] + H2O [cytosol] + Phosphatidylglycerophosphate (dioctadec-11-enoyl, n-C18:1) [cytosol] => ADP [cytosol] + H+ [cytosol] + Phosphatidylglycerophosphate (dioctadec-11-enoyl, n-C18:1) [periplasm] + Phosphate [cytosol]
   Genes: k141_142_56 or k141_74_85

121. Phosphate transport in via three Na+ symporter (periplasm)
   3 Sodium [periplasm] + Phosphate [periplasm] => 3 Sodium [cytosol] + Phosphate [cytosol]
   Genes: k141_2_59 or k141_67_62

122. L-proline transport via ABC system (periplasm)
   ATP [cytosol] + H2O [cytosol] + L-Proline [periplasm] => ADP [cytosol] + H+ [cytosol] + Phosphate [cytosol] + L-Proline [cytosol]
   Genes: k141_60_44 or k141_60_53 or k141_76_11 or (k141_29_54 and k141_74_24) or (k141_74_37 and k141_74_38 and k141_74_39 and k141_74_40)

123. Putrescine transport via ABC system (periplasm), EC 3.6.3.31
   ATP [cytosol] + H2O [cytosol] + Putrescine [periplasm] => ADP [cytosol] + H+ [cytosol] + Phosphate [cytosol] + Putrescine [cytosol]
   Genes: k141_66_51 or k141_95_149 or (k141_49_36 and k141_95_147 and k141_95_148) or (k141_95_147 and k141_95_148 and k141_95_149) or (k141_95_146 and k141_95_147 and k141_95_148 and k141_95_149)

124. P methyltoluene passive diffusion
   P-methyltoluene [periplasm] => P-methyltoluene [cytosol]

125. R 3 Hydroxy acid transport diffusion C100   periplasm
   3 hydroxydecanoic acid [periplasm] <=> 3 hydroxydecanoic acid [cytosol]

126. R 3 Hydroxy acid transport diffusion C121   periplasm
   3 Hydroxydodecanoic 5 en acid [periplasm] <=> 3 Hydroxydodecanoic 5 en acid [cytosol]

127. R 3 Hydroxy acid transport diffusion C141   periplasm
   3 hydroxy cis myristol 7 en [periplasm] <=> 3 hydroxy cis myristol 7 en [cytosol]

128. R 3 Hydroxy acid transport diffusion C50   periplasm
   3 Hydroxypentanoic acid [periplasm] <=> 3 Hydroxypentanoic acid [cytosol]

129. R 3 Hydroxy acid transport diffusion C60   periplasm
   3 hydroxyhexanoic acid [periplasm] <=> 3 hydroxyhexanoic acid [cytosol]

130. R 3 Hydroxy acid transport diffusion C80   periplasm
   3 hydroxyoctanoic acid [periplasm] <=> 3 hydroxyoctanoic acid [cytosol]

131. R 3 Hydroxy acid transport diffusion C90   periplasm
   3 hydroxynonanoic acid [periplasm] <=> 3 hydroxynonanoic acid [cytosol]

132. R 3 Hydroxyphenyl acid transport diffusion C80   periplasm
   3 Hydroxy 8 phenyloctanoic acid [periplasm] <=> 3 Hydroxy 8 phenyloctanoic acid [cytosol]

133. R 3 Hydroxyacetylthio acid transport diffusion C60   periplasm
   3 Hydroxy 6acetylthiohexanoic acid [periplasm] <=> 3 Hydroxy 6acetylthiohexanoic acid [cytosol]

134. D-ribose transport via ABC system (periplasm), EC 3.6.3.17
   ATP [cytosol] + H2O [cytosol] + D-Ribose [periplasm] => ADP [cytosol] + H+ [cytosol] + Phosphate [cytosol] + D-Ribose [cytosol]
   Genes: k141_67_39 or k141_79_46 or (k141_79_46 and k141_79_47)

135. Salmochelin S4 transport via ABC system periplasm
   ATP [cytosol] + H2O [cytosol] + Salmochelin-S4 [cytosol] => ADP [cytosol] + H+ [cytosol] + Phosphate [cytosol] + Salmochelin-S4 [periplasm]
   Genes: k141_142_56 or k141_74_85

136. L-serine via sodium symport (periplasm)
   Sodium [periplasm] + L-Serine [periplasm] => Sodium [cytosol] + L-Serine [cytosol]
   Genes: k141_167_23

137. Sulfite transport via ABC system (periplasm)
   ATP [cytosol] + H2O [cytosol] + Sulfite [periplasm] => ADP [cytosol] + H+ [cytosol] + Phosphate [cytosol] + Sulfite [cytosol]
   Genes: k141_49_35 or (k141_49_35 and k141_66_7)

138. Sucrose transport via PEP:Pyr  (periplasm)
   Phosphoenolpyruvate [cytosol] + Sucrose [periplasm] => Pyruvate [cytosol] + Sucrose 6-phosphate [cytosol]
   Genes: k141_170_14 or (k141_154_19 and k141_64_16) or (k141_154_19 and k141_170_14 and k141_64_16)

139. L-threonine transport via ABC system (periplasm)
   ATP [cytosol] + H2O [cytosol] + L-Threonine [periplasm] => ADP [cytosol] + H+ [cytosol] + Phosphate [cytosol] + L-Threonine [cytosol]
   Genes: k141_74_37 and k141_74_38 and k141_74_39 and k141_74_40

140. L-threonine  via sodium symport (periplasm)
   Sodium [periplasm] + L-Threonine [periplasm] => Sodium [cytosol] + L-Threonine [cytosol]
   Genes: k141_167_23

141. Trinitrotoluene transport via diffusion  periplasm to cytosol  irreversible
   2 4 6 Trinitrotoluene [periplasm] => 2 4 6 Trinitrotoluene [cytosol]

142. Toluene transport via diffusion
   Toluene [periplasm] => Toluene [cytosol]

143. Trehalose transport via PEP:Pyr PTS (periplasm), EC 2.7.1.69
   Phosphoenolpyruvate [cytosol] + Trehalose [periplasm] => Pyruvate [cytosol] + Alpha,alpha'-Trehalose 6-phosphate [cytosol]
   Genes: k141_106_30 or (k141_154_19 and k141_22_7) or (k141_154_19 and k141_64_16) or (k141_154_19 and k141_22_7 and k141_64_16)

144. Tetracycline transport
   H+ [periplasm] + Tetracycline [periplasm] => H+ [cytosol] + Tetracycline [cytosol]

145. Uracil transport in via proton symport (periplasm)
   H+ [periplasm] + Uracil [periplasm] => H+ [cytosol] + Uracil [cytosol]
   Genes: k141_2_84 or k141_95_47

146. Urea transport via facilitate diffusion (periplasm)
   Urea [periplasm] <=> Urea [cytosol]

147. L-valine transport via ABC system (periplasm)
   ATP [cytosol] + H2O [cytosol] + L-Valine [periplasm] => ADP [cytosol] + H+ [cytosol] + Phosphate [cytosol] + L-Valine [cytosol]
   Genes: k141_60_53 or (k141_74_38 and k141_74_39 and k141_74_40) or (k141_74_37 and k141_74_38 and k141_74_39 and k141_74_40)

148. L-valine reversible transport via proton symport (periplasm)
   H+ [periplasm] + L-Valine [periplasm] => H+ [cytosol] + L-Valine [cytosol]
   Genes: k141_60_87

149. Xanthine transport in via proton symport (periplasm)
   H+ [periplasm] + Xanthine [periplasm] => H+ [cytosol] + Xanthine [cytosol]
   Genes: k141_2_84 or k141_95_47

150. Xanthine reversible transport (periplasm)
   Xanthine [periplasm] <=> Xanthine [cytosol]

151. D-xylose transport via ABC system (periplasm)
   ATP [cytosol] + H2O [cytosol] + D-Xylose [periplasm] => ADP [cytosol] + H+ [cytosol] + Phosphate [cytosol] + D-Xylose [cytosol]
   Genes: k141_79_46 and k141_79_47

152. D-xylose transport in via proton symport (periplasm)
   H+ [periplasm] + D-Xylose [periplasm] => H+ [cytosol] + D-Xylose [cytosol]
   Genes: k141_19_3

153. L-arabinose transport via ABC system (periplasm), EC 3.6.3.17
   L-Arabinose [periplasm] + ATP [cytosol] + H2O [cytosol] => ADP [cytosol] + L-Arabinose [cytosol] + H+ [cytosol] + Phosphate [cytosol]
   Genes: k141_79_46

154. L-arabinose transport via proton antiport (periplasm)
   L-Arabinose [cytosol] + H+ [periplasm] => L-Arabinose [periplasm] + H+ [cytosol]

155. Cadmium (Cd+2) transport out via proton antiport (periplasm)
   Cadmium [cytosol] + H+ [periplasm] + Potassium [periplasm] => Cadmium [periplasm] + H+ [cytosol] + Potassium [cytosol]
   Genes: k141_106_80

156. Ammonium transport out via K+ antiport (periplasm)
   Potassium [cytosol] + Ammonium [periplasm] => Potassium [periplasm] + Ammonium [cytosol]
   Genes: k141_167_18

157. Cobalt transport out via proton antiporter (periplasm)
   Co2+ [cytosol] + H+ [periplasm] + Potassium [periplasm] => Co2+ [periplasm] + H+ [cytosol] + Potassium [cytosol]
   Genes: k141_106_80

158. Iron(II) transport out via antiport (periplasm)
   Fe2+ [cytosol] + H+ [periplasm] + Potassium [periplasm] => Fe2+ [periplasm] + H+ [cytosol] + Potassium [cytosol]
   Genes: k141_106_80

159. Iron (II) transport via ABC system (GTP) (periplasm)
   Fe2+ [periplasm] + GTP [cytosol] + H2O [cytosol] => Fe2+ [cytosol] + GDP [cytosol] + H+ [cytosol] + Phosphate [cytosol]
   Genes: k141_106_83

160. Nickel transport out via antiport (periplasm)
   H+ [periplasm] + Potassium [periplasm] + Nickel [cytosol] => H+ [cytosol] + Potassium [cytosol] + Nickel [periplasm]
   Genes: k141_106_80

161. Zinc transport out via antiport (periplasm)
   H+ [periplasm] + Potassium [periplasm] + Zinc [cytosol] => H+ [cytosol] + Potassium [cytosol] + Zinc [periplasm]
   Genes: k141_106_80

162. Choline transport via ABC system (periplasm)
   ATP [cytosol] + Choline [periplasm] + H2O [cytosol] => ADP [cytosol] + Choline [cytosol] + H+ [cytosol] + Phosphate [cytosol]
   Genes: k141_57_12

163. Choline transport via proton antiport (periplasm)
   Choline [cytosol] + H+ [periplasm] => Choline [periplasm] + H+ [cytosol]

164. D-carnitine transport via ABC system (periplasm)
   ATP [cytosol] + D-Carnitine [periplasm] + H2O [cytosol] => ADP [cytosol] + D-Carnitine [cytosol] + H+ [cytosol] + Phosphate [cytosol]
   Genes: k141_60_44 or (k141_29_54 and k141_74_24)

165. L-carnitine/D-carnitine antiporter (periplasm)
   D-Carnitine [cytosol] + L-Carnitine [periplasm] => D-Carnitine [periplasm] + L-Carnitine [cytosol]

166. Chromate transport via ABC system (periplasm)
   ATP [cytosol] + Chromate [periplasm] + H2O [cytosol] => ADP [cytosol] + Chromate [cytosol] + H+ [cytosol] + Phosphate [cytosol]
   Genes: k141_49_35 or (k141_49_35 and k141_66_7)

167. Chromate transport out via proton antiport (cytoplasm to periplasm)
   Chromate [cytosol] + H+ [periplasm] => Chromate [periplasm] + H+ [cytosol]
   Genes: k141_95_143 and k141_95_144

168. L-cysteine export via ABC system (cytoplasm to periplasm), EC 3.6.3.21
   ATP [cytosol] + L-Cysteine [cytosol] + H2O [cytosol] => ADP [cytosol] + L-Cysteine [periplasm] + H+ [cytosol] + Phosphate [cytosol]
   Genes: k141_142_56 or k141_50_32 or k141_74_84 or k141_74_85

169. L-cysteine uptake via ABC system (periplasm), EC 3.6.3.21
   ATP [cytosol] + L-Cysteine [periplasm] + H2O [cytosol] => ADP [cytosol] + L-Cysteine [cytosol] + H+ [cytosol] + Phosphate [cytosol]
   Genes: (k141_103_90 and k141_60_64) or (k141_60_51 and k141_60_64 and k141_60_65)

170. D-arabinose transport via ABC system (periplasm)
   D Arabinose [periplasm] + ATP [cytosol] + H2O [cytosol] => ADP [cytosol] + D Arabinose [cytosol] + H+ [cytosol] + Phosphate [cytosol]
   Genes: k141_79_46

171. D-arabinose transport via proton antiport (periplasm)
   D Arabinose [cytosol] + H+ [periplasm] => D Arabinose [periplasm] + H+ [cytosol]

172. Glycine betaine transport via ABC system (periplasm)
   ATP [cytosol] + Glycine betaine [periplasm] + H2O [cytosol] => ADP [cytosol] + Glycine betaine [cytosol] + H+ [cytosol] + Phosphate [cytosol]
   Genes: k141_57_12 or (k141_29_54 and k141_74_24)

173. Glycine betaine transport via proton antiport (periplasm)
   Glycine betaine [cytosol] + H+ [periplasm] => Glycine betaine [periplasm] + H+ [cytosol]

174. Glutathione export via ABC system (cytoplasm to periplasm)
   ATP [cytosol] + Reduced glutathione [cytosol] + H2O [cytosol] => ADP [cytosol] + Reduced glutathione [periplasm] + H+ [cytosol] + Phosphate [cytosol]
   Genes: k141_142_56 or k141_50_32 or k141_74_84 or k141_74_85

175. Reduced glutathione via ABC system (periplasm)
   ATP [cytosol] + Reduced glutathione [periplasm] + H2O [cytosol] => ADP [cytosol] + Reduced glutathione [cytosol] + H+ [cytosol] + Phosphate [cytosol]
   Genes: (k141_67_46 and k141_67_47 and k141_67_49) or (k141_55_27 and k141_67_46 and k141_67_47 and k141_67_50) or (k141_67_46 and k141_67_47 and k141_67_49 and k141_67_50)

176. Manganese transport in via permease (no H+)
   Manganese [cytosol] => Manganese [periplasm]
   Genes: k141_106_61

177. Manganese (Mn+2) transport in via proton symport (periplasm)
   H+ [periplasm] + Manganese [periplasm] => H+ [cytosol] + Manganese [cytosol]
   Genes: k141_95_95

178. Spermidine transport via ABC system (periplasm), EC 3.6.3.31
   ATP [cytosol] + H2O [cytosol] + Spermidine [periplasm] => ADP [cytosol] + H+ [cytosol] + Phosphate [cytosol] + Spermidine [cytosol]
   Genes: k141_66_51 or k141_95_149 or (k141_95_146 and k141_95_147 and k141_95_148 and k141_95_149)

179. Spermidine transport out via proton antiport (periplasm)
   H+ [periplasm] + Spermidine [cytosol] => H+ [cytosol] + Spermidine [periplasm]